AGORA2 Staphylococcus aureus O46: NAD metabolism
Organism: Staphylococcus aureus O46
10 reactions and 8 genes.

reaction | equation | compartment | EC | gene rule | PMID
NADK: NAD Kinase | ATP + Nicotinamide adenine dinucleotide -> ADP + proton + Nicotinamide adenine dinucleotide phosphate | cytosol | 2.7.1.23 | SAO46_RS04970 | -
NADK2: NAD kinase (dTTP) | dTTP + Nicotinamide adenine dinucleotide -> dTDP + proton + Nicotinamide adenine dinucleotide phosphate | cytosol | 2.7.1.23 | SAO46_RS04970 | -
PNP: Purine-Nucleoside Phosphorylase | hydrogenphosphate + N-Ribosylnicotinamide <-> proton + Nicotinamide + alpha-D-Ribose 1-phosphate | cytosol | 2.4.2.-, 2.4.2.1 | SAO46_RS00485 or SAO46_RS11215 | -
NNAM: nicotinamidase | Water + Nicotinamide -> Nicotinate + Ammonium | cytosol | 3.5.1.19 | SAO46_RS10425 | -
NAPRT: NAPRTase | proton + Nicotinate + 5-Phospho-alpha-D-ribose 1-diphosphate -> Nicotinate D-ribonucleotide + Diphosphate | cytosol | 2.4.2.11 | SAO46_RS10395 | -
NNATr: Nicotinate-Nucleotide Adenylyltransferase | ATP + proton + Nicotinate D-ribonucleotide -> Deamino-NAD+ + Diphosphate | cytosol | 2.7.7.1, 2.7.7.18 | 948563.3.1184_4.peg | -
NADS1: NAD synthase (nh3) | ATP + Deamino-NAD+ + Ammonium -> AMP + proton + Nicotinamide adenine dinucleotide + Diphosphate | cytosol | 6.3.1.5, 6.3.5.1 | 948563.3.999.peg | -
NNDMBRT: Nicotinate-nucleotide dimethylbenzimidazole phosphoribosyltransferase | 5,6-Dimethylbenzimidazole + Nicotinate D-ribonucleotide -> N1-(5-Phospho-alpha-D-ribosyl)-5,6-dimethylbenzimidazole + proton + Nicotinate | cytosol | 2.4.2.21 | - | -
NP1_r: nucleotide phosphatase | proton + Nicotinate + alpha-D-Ribose 1-phosphate <-> Nicotinate D-ribonucleoside + hydrogenphosphate | cytosol | 2.4.2.1 | SAO46_RS11215 or SAO46_RS00485 | -
NT5C: Nicotinate D-Ribonucleotide Phosphohydrolase | Water + Nicotinate D-ribonucleotide -> Nicotinate D-ribonucleoside + hydrogenphosphate | cytosol | 3.1.3.-, 3.1.3.5 | SAO46_RS00140 | -